A KEGG organism pathway
Organism: Flavobacterium ammonificans (Prokaryotes > Bacteria > Bacteroidota > Flavobacterium)
Projected from a reference pathway through KEGG orthologs, so not all of it need apply to this organism.

## Reaction sequence 1
1. Pyruvate => (S)-2-Acetolactate. (S)-2-Acetolactate + CO2 <=> 2 Pyruvate (R00226, EC 2.2.1.6). Catalysed by acetolactate synthase I/II/III large subunit: ilvB (SHINM13_17200); acetolactate synthase I/III small subunit: ilvH (SHINM13_17190).
2. (S)-2-Acetolactate <=> 3-Hydroxy-3-methyl-2-oxobutanoic acid (R05071, EC 1.1.1.86). Catalysed by ketol-acid reductoisomerase: ilvC (SHINM13_17180).
3. 3-Hydroxy-3-methyl-2-oxobutanoic acid => (R)-2,3-Dihydroxy-3-methylbutanoate. (R)-2,3-Dihydroxy-3-methylbutanoate + NADP+ <=> 3-Hydroxy-3-methyl-2-oxobutanoic acid + NADPH + H+ (R04440, EC 1.1.1.86). Catalysed by ketol-acid reductoisomerase: ilvC.
Alternative to steps 2-3: (S)-2-Acetolactate => (R)-2,3-Dihydroxy-3-methylbutanoate. (R)-2,3-Dihydroxy-3-methylbutanoate + NADP+ <=> (S)-2-Acetolactate + NADPH + H+ (R04439, EC 1.1.1.86). Catalysed by ketol-acid reductoisomerase: ilvC.
4. (R)-2,3-Dihydroxy-3-methylbutanoate => 3-Methyl-2-oxobutanoic acid. (R)-2,3-Dihydroxy-3-methylbutanoate <=> 3-Methyl-2-oxobutanoic acid + H2O (R04441, EC 4.2.1.9). Catalysed by dihydroxy-acid dehydratase: ilvD (SHINM13_17210).
5. 3-Methyl-2-oxobutanoic acid <=> L-Valine. L-Valine + 2-Oxoglutarate <=> 3-Methyl-2-oxobutanoic acid + L-Glutamate (R01214, EC 2.6.1.42). Catalysed by branched-chain amino acid aminotransferase: SHINM13_11710, SHINM13_13300.
6. New starting compound: 2-Oxobutanoate => (S)-2-Aceto-2-hydroxybutanoate. Pyruvate + 2-Oxobutanoate <=> (S)-2-Aceto-2-hydroxybutanoate + CO2 (R08648, EC 2.2.1.6). Catalysed by acetolactate synthase I/II/III large subunit: ilvB; acetolactate synthase I/III small subunit: ilvH.
7. (S)-2-Aceto-2-hydroxybutanoate <=> (R)-3-Hydroxy-3-methyl-2-oxopentanoate (R05069, EC 1.1.1.86). Catalysed by ketol-acid reductoisomerase: ilvC.
8. (R)-3-Hydroxy-3-methyl-2-oxopentanoate => (R)-2,3-Dihydroxy-3-methylpentanoate. (R)-2,3-Dihydroxy-3-methylpentanoate + NADP+ <=> (R)-3-Hydroxy-3-methyl-2-oxopentanoate + NADPH + H+ (R05068, EC 1.1.1.86). Catalysed by ketol-acid reductoisomerase: ilvC.
9. (R)-2,3-Dihydroxy-3-methylpentanoate => (S)-3-Methyl-2-oxopentanoic acid. (R)-2,3-Dihydroxy-3-methylpentanoate <=> (S)-3-Methyl-2-oxopentanoic acid + H2O (R05070, EC 4.2.1.9). Catalysed by dihydroxy-acid dehydratase: ilvD.
10. (S)-3-Methyl-2-oxopentanoic acid <=> L-Isoleucine. L-Isoleucine + 2-Oxoglutarate <=> (S)-3-Methyl-2-oxopentanoic acid + L-Glutamate (R02199, EC 2.6.1.42). Catalysed by branched-chain amino acid aminotransferase: SHINM13_11710, SHINM13_13300.

## Reaction sequence 2
1. L-Aspartate => 4-Phospho-L-aspartate. ATP + L-Aspartate <=> ADP + 4-Phospho-L-aspartate (R00480, EC 2.7.2.4). Catalysed by aspartate kinase: lysC (SHINM13_02790); bifunctional aspartokinase / homoserine dehydrogenase 1: thrA_1 (SHINM13_09070), thrA_2 (SHINM13_18080).
2. 4-Phospho-L-aspartate => L-Aspartate 4-semialdehyde. L-Aspartate 4-semialdehyde + Orthophosphate + NADP+ <=> 4-Phospho-L-aspartate + NADPH + H+ (R02291, EC 1.2.1.11). Catalysed by aspartate-semialdehyde dehydrogenase: asd (SHINM13_07960).
3. L-Aspartate 4-semialdehyde => (2S,4S)-4-Hydroxy-2,3,4,5-tetrahydrodipicolinate. L-Aspartate 4-semialdehyde + Pyruvate <=> (2S,4S)-4-Hydroxy-2,3,4,5-tetrahydrodipicolinate + H2O (R10147, EC 4.3.3.7). Catalysed by 4-hydroxy-tetrahydrodipicolinate synthase: dapA (SHINM13_15710).
4. (2S,4S)-4-Hydroxy-2,3,4,5-tetrahydrodipicolinate => 2,3,4,5-Tetrahydrodipicolinate. 2,3,4,5-Tetrahydrodipicolinate + NAD+ + H2O <=> (2S,4S)-4-Hydroxy-2,3,4,5-tetrahydrodipicolinate + NADH + H+ (R04198, EC 1.17.1.8). Catalysed by 4-hydroxy-tetrahydrodipicolinate reductase: dapB (SHINM13_11520). Alternatively: 2,3,4,5-Tetrahydrodipicolinate + NADP+ + H2O <=> (2S,4S)-4-Hydroxy-2,3,4,5-tetrahydrodipicolinate + NADPH + H+ (R04199, EC 1.17.1.8). Catalysed by 4-hydroxy-tetrahydrodipicolinate reductase: dapB.
5. 2,3,4,5-Tetrahydrodipicolinate => LL-2,6-Diaminoheptanedioate. LL-2,6-Diaminoheptanedioate + 2-Oxoglutarate <=> 2,3,4,5-Tetrahydrodipicolinate + L-Glutamate + H2O (R07613, EC 2.6.1.83). Catalysed by LL-diaminopimelate aminotransferase: aspC3 (SHINM13_09240).
6. LL-2,6-Diaminoheptanedioate <=> meso-2,6-Diaminoheptanedioate (R02735, EC 5.1.1.7). Catalysed by diaminopimelate epimerase: dapF (SHINM13_00120).
7. meso-2,6-Diaminoheptanedioate => L-Lysine. meso-2,6-Diaminoheptanedioate <=> L-Lysine + CO2 (R00451, EC 4.1.1.20). Catalysed by diaminopimelate decarboxylase: SHINM13_12840.

## Reaction sequence 3
1. 5-Phospho-alpha-D-ribose 1-diphosphate => 1-(5-Phospho-D-ribosyl)-ATP. 1-(5-Phospho-D-ribosyl)-ATP + Diphosphate <=> ATP + 5-Phospho-alpha-D-ribose 1-diphosphate (R01071, EC 2.4.2.17). Catalysed by ATP phosphoribosyltransferase: hisG (SHINM13_16880).
2. 1-(5-Phospho-D-ribosyl)-ATP => Phosphoribosyl-AMP. 1-(5-Phospho-D-ribosyl)-ATP + H2O <=> Phosphoribosyl-AMP + Diphosphate (R04035, EC 3.6.1.31). Catalysed by phosphoribosyl-AMP cyclohydrolase / phosphoribosyl-ATP pyrophosphohydrolase: hisIE (SHINM13_16960).
3. Phosphoribosyl-AMP => 5-(5-Phospho-D-ribosylaminoformimino)-1-(5-phosphoribosyl)-imidazole-4-carboxamide. Phosphoribosyl-AMP + H2O <=> 5-(5-Phospho-D-ribosylaminoformimino)-1-(5-phosphoribosyl)-imidazole-4-carboxamide (R04037, EC 3.5.4.19). Catalysed by phosphoribosyl-AMP cyclohydrolase / phosphoribosyl-ATP pyrophosphohydrolase: hisIE.
4. 5-(5-Phospho-D-ribosylaminoformimino)-1-(5-phosphoribosyl)-imidazole-4-carboxamide <=> N-(5'-Phospho-D-1'-ribulosylformimino)-5-amino-1-(5''-phospho-D-ribosyl)-4-imidazolecarboxamide (R04640, EC 5.3.1.16). Catalysed by phosphoribosylformimino-5-aminoimidazole carboxamide ribotide isomerase: hisA (SHINM13_16940).
5. N-(5'-Phospho-D-1'-ribulosylformimino)-5-amino-1-(5''-phospho-D-ribosyl)-4-imidazolecarboxamide => D-erythro-1-(Imidazol-4-yl)glycerol 3-phosphate. N-(5'-Phospho-D-1'-ribulosylformimino)-5-amino-1-(5''-phospho-D-ribosyl)-4-imidazolecarboxamide + L-Glutamine <=> D-erythro-1-(Imidazol-4-yl)glycerol 3-phosphate + 1-(5'-Phosphoribosyl)-5-amino-4-imidazolecarboxamide + L-Glutamate (R04558, EC 4.3.2.10). Catalysed by imidazole glycerol-phosphate synthase subunit HisF: hisF (SHINM13_16950); imidazole glycerol-phosphate synthase subunit HisH: hisH (SHINM13_16930).
6. D-erythro-1-(Imidazol-4-yl)glycerol 3-phosphate => 3-(Imidazol-4-yl)-2-oxopropyl phosphate. D-erythro-1-(Imidazol-4-yl)glycerol 3-phosphate <=> 3-(Imidazol-4-yl)-2-oxopropyl phosphate + H2O (R03457, EC 4.2.1.19). Catalysed by imidazoleglycerol-phosphate dehydratase / histidinol-phosphatase: hisB (SHINM13_16920).
7. 3-(Imidazol-4-yl)-2-oxopropyl phosphate => L-Histidinol phosphate. L-Histidinol phosphate + 2-Oxoglutarate <=> 3-(Imidazol-4-yl)-2-oxopropyl phosphate + L-Glutamate (R03243, EC 2.6.1.9). Catalysed by histidinol-phosphate aminotransferase: hisC (SHINM13_16900).
8. L-Histidinol phosphate => L-Histidinol. L-Histidinol phosphate + H2O <=> L-Histidinol + Orthophosphate (R03013, EC 3.1.3.15). Catalysed by imidazoleglycerol-phosphate dehydratase / histidinol-phosphatase: hisB.
9. L-Histidinol => L-Histidinal. L-Histidinol + NAD+ <=> L-Histidinal + NADH + H+ (R03012, EC 1.1.1.23). Catalysed by histidinol dehydrogenase: hisD (SHINM13_16890).
10. L-Histidinal => L-Histidine. L-Histidinal + H2O + NAD+ <=> L-Histidine + NADH + H+ (R01163, EC 1.1.1.23). Catalysed by histidinol dehydrogenase: hisD.

## Reaction sequence 4
1. Chorismate => Anthranilate. Chorismate + Ammonia <=> Anthranilate + Pyruvate + H2O (R00985, EC 4.1.3.27). Catalysed by anthranilate synthase component I: trpE (SHINM13_18630); anthranilate synthase component II: pabA (SHINM13_18640). Alternatively: Chorismate + L-Glutamine <=> Anthranilate + Pyruvate + L-Glutamate (R00986, EC 4.1.3.27). Catalysed by anthranilate synthase component I: trpE; anthranilate synthase component II: pabA.
2. Anthranilate => N-(5-Phospho-D-ribosyl)anthranilate. N-(5-Phospho-D-ribosyl)anthranilate + Diphosphate <=> Anthranilate + 5-Phospho-alpha-D-ribose 1-diphosphate (R01073, EC 2.4.2.18). Catalysed by anthranilate phosphoribosyltransferase: trpD (SHINM13_18650).
3. N-(5-Phospho-D-ribosyl)anthranilate <=> 1-(2-Carboxyphenylamino)-1-deoxy-D-ribulose 5-phosphate (R03509, EC 5.3.1.24). Catalysed by phosphoribosylanthranilate isomerase: trpF (SHINM13_18670).
4. 1-(2-Carboxyphenylamino)-1-deoxy-D-ribulose 5-phosphate => Indoleglycerol phosphate. 1-(2-Carboxyphenylamino)-1-deoxy-D-ribulose 5-phosphate <=> Indoleglycerol phosphate + CO2 + H2O (R03508, EC 4.1.1.48). Catalysed by indole-3-glycerol phosphate synthase: trpC (SHINM13_18660).
5. Indoleglycerol phosphate => L-Tryptophan. L-Serine + Indoleglycerol phosphate <=> L-Tryptophan + D-Glyceraldehyde 3-phosphate + H2O (R02722, EC 4.2.1.20). Catalysed by tryptophan synthase alpha chain: trpA (SHINM13_18690); tryptophan synthase beta chain: trpB (SHINM13_18680).

## Reaction sequence 5
1. Glycerone phosphate <=> D-Glyceraldehyde 3-phosphate. D-Glyceraldehyde 3-phosphate <=> Glycerone phosphate (R01015, EC 5.3.1.1). Catalysed by triosephosphate isomerase (TIM): tpiA (SHINM13_15480).
2. D-Glyceraldehyde 3-phosphate <=> 3-Phospho-D-glyceroyl phosphate. D-Glyceraldehyde 3-phosphate + Orthophosphate + NAD+ <=> 3-Phospho-D-glyceroyl phosphate + NADH + H+ (R01061, EC 1.2.1.12). Catalysed by glyceraldehyde 3-phosphate dehydrogenase (phosphorylating): gapA2 (SHINM13_00140), gapA1 (SHINM13_11360), gapA3 (SHINM13_17880).
3. 3-Phospho-D-glyceroyl phosphate <=> 3-Phospho-D-glycerate. ATP + 3-Phospho-D-glycerate <=> ADP + 3-Phospho-D-glyceroyl phosphate (R01512, EC 2.7.2.3). Catalysed by phosphoglycerate kinase: pgk (SHINM13_05040).
4. 3-Phospho-D-glycerate <=> 2-Phospho-D-glycerate. 2-Phospho-D-glycerate <=> 3-Phospho-D-glycerate (R01518, EC 5.4.2.12). Catalysed by 2,3-bisphosphoglycerate-independent phosphoglycerate mutase: gpmI (SHINM13_01510).
5. 2-Phospho-D-glycerate <=> Phosphoenolpyruvate. 2-Phospho-D-glycerate <=> Phosphoenolpyruvate + H2O (R00658, EC 4.2.1.11). Catalysed by enolase 1/2/3: eno (SHINM13_10340).
6. Phosphoenolpyruvate => Pyruvate. ATP + Pyruvate <=> ADP + Phosphoenolpyruvate (R00200, EC 2.7.1.40). Catalysed by pyruvate kinase: pykA (SHINM13_04190).

## Reaction sequence 6
1. L-Aspartate => 4-Phospho-L-aspartate. Reaction R00480 (lysC, thrA_1, thrA_2), as in step 1 of reaction sequence 2.
2. 4-Phospho-L-aspartate => L-Aspartate 4-semialdehyde. Reaction R02291 (asd), as in step 2 of reaction sequence 2.
3. L-Aspartate 4-semialdehyde => L-Homoserine. L-Homoserine + NAD+ <=> L-Aspartate 4-semialdehyde + NADH + H+ (R01773, EC 1.1.1.3). Catalysed by bifunctional aspartokinase / homoserine dehydrogenase 1: thrA_1, thrA_2. Alternatively: L-Homoserine + NADP+ <=> L-Aspartate 4-semialdehyde + NADPH + H+ (R01775, EC 1.1.1.3). Catalysed by bifunctional aspartokinase / homoserine dehydrogenase 1: thrA_1, thrA_2.
4. L-Homoserine => O-Phospho-L-homoserine. ATP + L-Homoserine <=> ADP + O-Phospho-L-homoserine (R01771, EC 2.7.1.39). Catalysed by homoserine kinase: thrB (SHINM13_18090).
5. O-Phospho-L-homoserine => L-Threonine. O-Phospho-L-homoserine + H2O <=> L-Threonine + Orthophosphate (R01466, EC 4.2.3.1). Catalysed by threonine synthase: SHINM13_18100.

## Reaction sequence 7
1. D-Fructose 6-phosphate + D-Glyceraldehyde 3-phosphate <=> D-Erythrose 4-phosphate + D-Xylulose 5-phosphate (R01067, EC 2.2.1.1). Catalysed by transketolase: tktA (SHINM13_19930), tktC (SHINM13_19940).
2. D-Erythrose 4-phosphate + D-Fructose 6-phosphate <=> Sedoheptulose 7-phosphate + D-Glyceraldehyde 3-phosphate. Sedoheptulose 7-phosphate + D-Glyceraldehyde 3-phosphate <=> D-Erythrose 4-phosphate + D-Fructose 6-phosphate (R08575, EC 2.2.1.2). Catalysed by transaldolase: tal (SHINM13_17660).
3. Sedoheptulose 7-phosphate + D-Glyceraldehyde 3-phosphate <=> D-Ribose 5-phosphate + D-Xylulose 5-phosphate (R01641, EC 2.2.1.1). Catalysed by transketolase: tktA, tktC.
4. D-Xylulose 5-phosphate <=> D-Ribulose 5-phosphate. D-Ribulose 5-phosphate <=> D-Xylulose 5-phosphate (R01529, EC 5.1.3.1). Catalysed by ribulose-phosphate 3-epimerase: rpe (SHINM13_01060).
5. D-Ribulose 5-phosphate <=> D-Ribose 5-phosphate. D-Ribose 5-phosphate <=> D-Ribulose 5-phosphate (R01056, EC 5.3.1.6). Catalysed by ribose 5-phosphate isomerase B: rpiB (SHINM13_05730).

## Reaction sequence 8
1. Pyruvate => (R)-2-Methylmalate. Acetyl-CoA + Pyruvate + H2O <=> (R)-2-Methylmalate + CoA (R07399, EC 2.3.3.21). Catalysed by (R)-citramalate synthase: SHINM13_08110.
2. (R)-2-Methylmalate => 2-Methylmaleate. (R)-2-Methylmalate <=> 2-Methylmaleate + H2O (R03896, EC 4.2.1.35). Catalysed by 3-isopropylmalate/(R)-2-methylmalate dehydratase large subunit: leuC (SHINM13_08130); 3-isopropylmalate/(R)-2-methylmalate dehydratase small subunit: SHINM13_08120.
3. 2-Methylmaleate => D-erythro-3-Methylmalate. 2-Methylmaleate + H2O <=> D-erythro-3-Methylmalate (R03898, EC 4.2.1.35). Catalysed by 3-isopropylmalate/(R)-2-methylmalate dehydratase large subunit: leuC; 3-isopropylmalate/(R)-2-methylmalate dehydratase small subunit: SHINM13_08120.
4. D-erythro-3-Methylmalate => 2-Oxobutanoate. 2-Oxobutanoate + CO2 + NADH + H+ <=> D-erythro-3-Methylmalate + NAD+ (R00994, EC 1.1.1.85). Catalysed by 3-isopropylmalate dehydrogenase: leuB_2 (SHINM13_08100), leuB_3 (SHINM13_17220).

## Reaction sequence 9
1. 3-Phospho-D-glycerate <=> 3-Phosphonooxypyruvate. 3-Phospho-D-glycerate + NAD+ <=> 3-Phosphonooxypyruvate + NADH + H+ (R01513, EC 1.1.1.95). Catalysed by D-3-phosphoglycerate dehydrogenase / 2-oxoglutarate reductase: SHINM13_04390, serA (SHINM13_12430).
2. 3-Phosphonooxypyruvate <=> O-Phospho-L-serine. O-Phospho-L-serine + 2-Oxoglutarate <=> 3-Phosphonooxypyruvate + L-Glutamate (R04173, EC 2.6.1.52). Catalysed by phosphoserine aminotransferase: serC (SHINM13_12440).
3. O-Phospho-L-serine => L-Serine. O-Phospho-L-serine + H2O <=> L-Serine + Orthophosphate (R00582, EC 3.1.3.3). Catalysed by phosphoserine phosphatase: SHINM13_01910.

## Reaction sequence 10
1. Oxaloacetate + Acetyl-CoA => Citrate. Citrate + CoA <=> Acetyl-CoA + H2O + Oxaloacetate (R00351, EC 2.3.3.1). Catalysed by citrate synthase: gltA (SHINM13_10350).
2. Citrate => Isocitrate. Citrate <=> cis-Aconitate + H2O (R01325, EC 4.2.1.3). Catalysed by aconitate hydratase 2 / 2-methylisocitrate dehydratase: acnB (SHINM13_00190). Then: Isocitrate <=> cis-Aconitate + H2O (R01900, EC 4.2.1.3). Catalysed by aconitate hydratase 2 / 2-methylisocitrate dehydratase: acnB. Alternatively: Citrate <=> Isocitrate (R01324, EC 4.2.1.3). Catalysed by aconitate hydratase 2 / 2-methylisocitrate dehydratase: acnB.
3. Isocitrate => 2-Oxoglutarate. Isocitrate + NADP+ <=> Oxalosuccinate + NADPH + H+ (R01899, EC 1.1.1.42). Catalysed by isocitrate dehydrogenase: leuB_1 (SHINM13_01070), SHINM13_12960. Then: Oxalosuccinate <=> 2-Oxoglutarate + CO2 (R00268, EC 1.1.1.42). Catalysed by isocitrate dehydrogenase: leuB_1, SHINM13_12960. Alternatively: Isocitrate + NADP+ <=> 2-Oxoglutarate + CO2 + NADPH + H+ (R00267, EC 1.1.1.42). Catalysed by isocitrate dehydrogenase: leuB_1, SHINM13_12960.

## Reaction sequence 11 (genes listed for only part of it)
1. L-Aspartate => 4-Phospho-L-aspartate. Reaction R00480 (lysC, thrA_1, thrA_2), as in step 1 of reaction sequence 2.
2. 4-Phospho-L-aspartate => L-Aspartate 4-semialdehyde. Reaction R02291 (asd), as in step 2 of reaction sequence 2.
3. L-Aspartate 4-semialdehyde => (2S,4S)-4-Hydroxy-2,3,4,5-tetrahydrodipicolinate. Reaction R10147 (dapA), as in step 3 of reaction sequence 2.
4. (2S,4S)-4-Hydroxy-2,3,4,5-tetrahydrodipicolinate => 2,3,4,5-Tetrahydrodipicolinate. Reaction R04198 (dapB), as in step 4 of reaction sequence 2. Alternatively: Reaction R04199 (dapB), as in step 4 of reaction sequence 2.
5. 2,3,4,5-Tetrahydrodipicolinate => N-Succinyl-2-L-amino-6-oxoheptanedioate. Succinyl-CoA + 2,3,4,5-Tetrahydrodipicolinate + H2O <=> CoA + N-Succinyl-2-L-amino-6-oxoheptanedioate (R04365, EC 2.3.1.117). Catalysed by 2,3,4,5-tetrahydropyridine-2,6-dicarboxylate N-succinyltransferase: dapD (SHINM13_19190).
6. N-Succinyl-2-L-amino-6-oxoheptanedioate => N-Succinyl-LL-2,6-diaminoheptanedioate. N-Succinyl-LL-2,6-diaminoheptanedioate + 2-Oxoglutarate <=> N-Succinyl-2-L-amino-6-oxoheptanedioate + L-Glutamate (R04475, EC 2.6.1.17). Catalysed by acetylornithine/N-succinyldiaminopimelate aminotransferase: SHINM13_15900, argD (SHINM13_18970).
7. N-Succinyl-LL-2,6-diaminoheptanedioate => LL-2,6-Diaminoheptanedioate. Reaction R02734. No gene is listed for this step.
8. LL-2,6-Diaminoheptanedioate => meso-2,6-Diaminoheptanedioate. Reaction R02735 (dapF), as in step 6 of reaction sequence 2.
9. meso-2,6-Diaminoheptanedioate => L-Lysine. Reaction R00451 (SHINM13_12840), as in step 7 of reaction sequence 2.

## Reaction sequence 12 (genes listed for only part of it)
1. L-Glutamate => N-Acetyl-L-glutamate. Reaction R00259. No gene is listed for this step.
2. N-Acetyl-L-glutamate => N-Acetyl-L-glutamate 5-phosphate. ATP + N-Acetyl-L-glutamate <=> ADP + N-Acetyl-L-glutamate 5-phosphate (R02649, EC 2.7.2.8). Catalysed by acetylglutamate kinase: argB (SHINM13_15880).
3. N-Acetyl-L-glutamate 5-phosphate => N-Acetyl-L-glutamate 5-semialdehyde. N-Acetyl-L-glutamate 5-semialdehyde + Orthophosphate + NADP+ <=> N-Acetyl-L-glutamate 5-phosphate + NADPH + H+ (R03443, EC 1.2.1.38). Catalysed by N-acetyl-gamma-glutamyl-phosphate reductase: argC (SHINM13_15910).
4. N-Acetyl-L-glutamate 5-semialdehyde => N-Acetylornithine. N-Acetylornithine + 2-Oxoglutarate <=> N-Acetyl-L-glutamate 5-semialdehyde + L-Glutamate (R02283, EC 2.6.1.11). Catalysed by acetylornithine/N-succinyldiaminopimelate aminotransferase: SHINM13_15900, argD.
5. N-Acetylornithine + Carbamoyl phosphate => N-Acetyl-L-citrulline. Reaction R07245. No gene is listed for this step.
6. N-Acetyl-L-citrulline => L-Citrulline. N-Acetyl-L-citrulline + H2O <=> Acetate + L-Citrulline (R09107, EC 3.5.1.16). Catalysed by acetylornithine deacetylase: SHINM13_15870.
7. L-Citrulline + L-Aspartate => N-(L-Arginino)succinate. ATP + L-Citrulline + L-Aspartate <=> AMP + Diphosphate + N-(L-Arginino)succinate (R01954, EC 6.3.4.5). Catalysed by argininosuccinate synthase: SHINM13_15920.
8. N-(L-Arginino)succinate => L-Arginine + Fumarate. N-(L-Arginino)succinate <=> Fumarate + L-Arginine (R01086, EC 4.3.2.1). Catalysed by argininosuccinate lyase: argH (SHINM13_15860).

## Reaction sequence 13 (genes listed for only part of it)
1. Phosphoenolpyruvate + D-Erythrose 4-phosphate => 2-Dehydro-3-deoxy-D-arabino-heptonate 7-phosphate. Reaction R01826. No gene is listed for this step.
2. 2-Dehydro-3-deoxy-D-arabino-heptonate 7-phosphate => 3-Dehydroquinate. 2-Dehydro-3-deoxy-D-arabino-heptonate 7-phosphate <=> 3-Dehydroquinate + Orthophosphate (R03083, EC 4.2.3.4). Catalysed by 3-dehydroquinate synthase: aroB (SHINM13_17350).
3. 3-Dehydroquinate => 3-Dehydroshikimate. 3-Dehydroquinate <=> 3-Dehydroshikimate + H2O (R03084, EC 4.2.1.10). Catalysed by 3-dehydroquinate dehydratase II: aroQ (SHINM13_11810).
4. 3-Dehydroshikimate => Shikimate. Reaction R02413. No gene is listed for this step.
5. Shikimate => Shikimate 3-phosphate. ATP + Shikimate <=> ADP + Shikimate 3-phosphate (R02412, EC 2.7.1.71). Catalysed by shikimate kinase: aroK (SHINM13_12260).
6. Shikimate 3-phosphate => 5-O-(1-Carboxyvinyl)-3-phosphoshikimate. Phosphoenolpyruvate + Shikimate 3-phosphate <=> Orthophosphate + 5-O-(1-Carboxyvinyl)-3-phosphoshikimate (R03460, EC 2.5.1.19). Catalysed by 3-phosphoshikimate 1-carboxyvinyltransferase: aroA (SHINM13_09310).
7. 5-O-(1-Carboxyvinyl)-3-phosphoshikimate => Chorismate. 5-O-(1-Carboxyvinyl)-3-phosphoshikimate <=> Chorismate + Orthophosphate (R01714, EC 4.2.3.5). Catalysed by chorismate synthase: aroC (SHINM13_17750).

## Reaction sequence 14
1. Chorismate <=> Prephenate (R01715, EC 5.4.99.5). Catalysed by chorismate mutase: SHINM13_09260.
2. Prephenate => Phenylpyruvate. Prephenate <=> Phenylpyruvate + H2O + CO2 (R01373, EC 4.2.1.51). Catalysed by prephenate dehydratase: pheA (SHINM13_09230).
3. Phenylpyruvate => L-Phenylalanine. L-Phenylalanine + 2-Oxoglutarate <=> Phenylpyruvate + L-Glutamate (R00694, EC 2.6.1.1, 2.6.1.9). Catalysed by aspartate aminotransferase: aspC1 (SHINM13_01680), aspC2 (SHINM13_20510); histidinol-phosphate aminotransferase: hisC.

## Reaction sequence 15
1. Chorismate => Prephenate. Reaction R01715 (SHINM13_09260), as in step 1 of reaction sequence 14.
2. Prephenate => 3-(4-Hydroxyphenyl)pyruvate. Prephenate + NAD+ <=> 3-(4-Hydroxyphenyl)pyruvate + CO2 + NADH + H+ (R01728, EC 1.3.1.12). Catalysed by prephenate dehydrogenase: tyrA (SHINM13_09250).
3. 3-(4-Hydroxyphenyl)pyruvate => L-Tyrosine. L-Tyrosine + 2-Oxoglutarate <=> 3-(4-Hydroxyphenyl)pyruvate + L-Glutamate (R00734, EC 2.6.1.1, 2.6.1.9). Catalysed by aspartate aminotransferase: aspC1, aspC2; histidinol-phosphate aminotransferase: hisC.

## Reaction sequence 16 (genes listed for only part of it)
1. D-Ribulose 5-phosphate + Formaldehyde <=> D-arabino-Hex-3-ulose 6-phosphate. Reaction R05338. No gene is listed for this step.
2. D-arabino-Hex-3-ulose 6-phosphate <=> D-Fructose 6-phosphate. Reaction R05339. No gene is listed for this step.
3. D-Fructose 6-phosphate <=> D-Fructose 1,6-bisphosphate. ATP + D-Fructose 6-phosphate <=> ADP + D-Fructose 1,6-bisphosphate (R00756, EC 2.7.1.11). Catalysed by 6-phosphofructokinase 1: pfkA (SHINM13_17890).
4. D-Fructose 1,6-bisphosphate <=> D-Glyceraldehyde 3-phosphate. D-Fructose 1,6-bisphosphate <=> Glycerone phosphate + D-Glyceraldehyde 3-phosphate (R01068, EC 4.1.2.13). Catalysed by fructose-bisphosphate aldolase, class II: fbaA (SHINM13_08870).

## Further reactions
L-Homocysteine => L-Methionine. 5-Methyltetrahydrofolate + L-Homocysteine <=> Tetrahydrofolate + L-Methionine (R00946, EC 2.1.1.13). Catalysed by 5-methyltetrahydrofolate--homocysteine methyltransferase: SHINM13_09200.
L-Threonine => 2-Oxobutanoate. L-Threonine <=> 2-Oxobutanoate + Ammonia (R00996, EC 4.3.1.19). Catalysed by threonine dehydratase: ilvA (SHINM13_00610).
L-Methionine => S-Adenosyl-L-methionine. Orthophosphate + Diphosphate + S-Adenosyl-L-methionine <=> ATP + L-Methionine + H2O (R00177, EC 2.5.1.6). Catalysed by S-adenosylmethionine synthetase: metK (SHINM13_09050).
N-Acetylornithine => L-Ornithine. N-Acetylornithine + H2O <=> Acetate + L-Ornithine (R00669, EC 3.5.1.16). Catalysed by acetylornithine deacetylase: SHINM13_15870.
(S)-1-Pyrroline-5-carboxylate => L-Proline. L-Proline + NADP+ <=> (S)-1-Pyrroline-5-carboxylate + NADPH + H+ (R01251, EC 1.5.1.2). Catalysed by pyrroline-5-carboxylate reductase: proC (SHINM13_04460).
L-Arogenate => L-Phenylalanine. L-Arogenate <=> L-Phenylalanine + H2O + CO2 (R00691, EC 4.2.1.51). Catalysed by prephenate dehydratase: pheA.
L-Serine => O-Acetyl-L-serine. L-Serine + Acetyl-CoA <=> O-Acetyl-L-serine + CoA (R00586, EC 2.3.1.30). Catalysed by serine O-acetyltransferase: SHINM13_19880.
L-Serine + L-Homocysteine => L-Cystathionine. L-Serine + L-Homocysteine <=> L-Cystathionine + H2O (R01290, EC 4.2.1.22). Catalysed by cystathionine beta-synthase: SHINM13_14170.
D-Ribose 5-phosphate => 5-Phospho-alpha-D-ribose 1-diphosphate. ATP + D-Ribose 5-phosphate <=> AMP + 5-Phospho-alpha-D-ribose 1-diphosphate (R01049, EC 2.7.6.1). Catalysed by ribose-phosphate pyrophosphokinase: prsA (SHINM13_07460).
Pyruvate => Oxaloacetate. ATP + Pyruvate + HCO3- <=> ADP + Orthophosphate + Oxaloacetate (R00344, EC 6.4.1.1). Catalysed by pyruvate carboxylase subunit A: accC_2 (SHINM13_19490).
3-Methyl-2-oxobutanoic acid => alpha-Isopropylmalate. alpha-Isopropylmalate + CoA <=> Acetyl-CoA + 3-Methyl-2-oxobutanoic acid + H2O (R01213, EC 2.3.3.13). Catalysed by 2-isopropylmalate synthase: SHINM13_17230.
alpha-Isopropylmalate => (2R,3S)-3-Isopropylmalate. (2R,3S)-3-Isopropylmalate <=> alpha-Isopropylmalate (R10170, EC 4.2.1.33). Catalysed by 3-isopropylmalate/(R)-2-methylmalate dehydratase large subunit: leuC; 3-isopropylmalate/(R)-2-methylmalate dehydratase small subunit: SHINM13_08120.
(2R,3S)-3-Isopropylmalate => 4-Methyl-2-oxopentanoate. (2R,3S)-3-Isopropylmalate + NAD+ <=> 4-Methyl-2-oxopentanoate + CO2 + NADH + H+ (R10052, EC 1.1.1.85). Catalysed by 3-isopropylmalate dehydrogenase: leuB_2, leuB_3.
L-Aspartate <=> Oxaloacetate. L-Aspartate + 2-Oxoglutarate <=> Oxaloacetate + L-Glutamate (R00355, EC 2.6.1.1). Catalysed by aspartate aminotransferase: aspC1, aspC2.
L-Aspartate => L-Asparagine. ATP + L-Aspartate + L-Glutamine + H2O <=> AMP + Diphosphate + L-Asparagine + L-Glutamate (R00578, EC 6.3.5.4). Catalysed by asparagine synthase (glutamine-hydrolysing): SHINM13_20590.
L-Glutamate => L-Glutamine. ATP + L-Glutamate + Ammonia <=> ADP + Orthophosphate + L-Glutamine (R00253, EC 6.3.1.2). Catalysed by glutamine synthetase: glnA (SHINM13_20380), glnII (SHINM13_20390).
L-Glutamine => L-Glutamate. 2 L-Glutamate + NADP+ <=> L-Glutamine + 2-Oxoglutarate + NADPH + H+ (R00114, EC 1.4.1.13). Catalysed by glutamate synthase (NADPH) large chain: SHINM13_12860; glutamate synthase (NADPH) small chain: gltD (SHINM13_12850).
L-Threonine <=> Glycine. L-Threonine <=> Glycine + Acetaldehyde (R00751, EC 4.1.2.48). Catalysed by threonine aldolase: ltaE (SHINM13_14130).
Glycine <=> L-Serine. 5,10-Methylenetetrahydrofolate + Glycine + H2O <=> Tetrahydrofolate + L-Serine (R00945, EC 2.1.2.1). Catalysed by glycine hydroxymethyltransferase: glyA (SHINM13_15950).
L-Serine => Pyruvate. L-Serine <=> Pyruvate + Ammonia (R00220, EC 4.3.1.17, 4.3.1.19). Catalysed by L-serine dehydratase: sdaA (SHINM13_15390); threonine dehydratase: ilvA.
(S)-1-Pyrroline-5-carboxylate => L-Proline. L-Proline + NAD+ <=> (S)-1-Pyrroline-5-carboxylate + NADH + H+ (R01248, EC 1.5.1.2). Catalysed by pyrroline-5-carboxylate reductase: proC.
L-Phenylalanine => L-Tyrosine. Tetrahydrobiopterin + L-Phenylalanine + Oxygen <=> Dihydrobiopterin + L-Tyrosine + H2O (R01795, EC 1.14.16.1). Catalysed by phenylalanine-4-hydroxylase: phhA (SHINM13_13190).
O-Acetyl-L-serine => S-Sulfo-L-cysteine. O-Acetyl-L-serine + Thiosulfate <=> S-Sulfo-L-cysteine + Acetate (R03132, EC 2.5.1.144). Catalysed by S-sulfo-L-cysteine synthase (O-acetyl-L-serine-dependent): SHINM13_19890.
L-Histidinol => L-Histidine. L-Histidinol + 2 NAD+ + H2O <=> L-Histidine + 2 NADH + 2 H+ (R01158, EC 1.1.1.23). Catalysed by histidinol dehydrogenase: hisD.
L-Leucine <=> 4-Methyl-2-oxopentanoate. L-Leucine + 2-Oxoglutarate <=> 4-Methyl-2-oxopentanoate + L-Glutamate (R01090, EC 2.6.1.42). Catalysed by branched-chain amino acid aminotransferase: SHINM13_11710, SHINM13_13300.

This pathway is Biosynthesis of amino acids - Flavobacterium ammonificans.
KEGG pathway fao01230
Class: Pathway map

This map presents a modular architecture of the biosynthesis pathways of twenty amino acids, which may be viewed as consisting of the core part and its extensions. The core part is the KEGG module for conversion of three-carbon compounds from glyceraldehyde-3P to pyruvate, together with the pathways around serine and glycine. This KEGG module is the most conserved one in the KEGG MODULE database and is found in almost all the completely sequenced genomes. The extensions are the pathways containing the reaction modules RM001, RM033, RM032, and RM002 for biosynthesis of branched-chain amino acids (left) and basic amino acids (bottom), and the pathways for biosynthesis of histidine and aromatic amino acids (top right). It is interesting to note that the so-called essential amino acids that cannot be synthesized in human and other organisms generally appear in these extensions. Furthermore, the bottom extension of basic amino acids appears to be most divergent containing multiple pathways for lysine biosynthesis and multiple gene sets for arginine biosynthesis.

## Modules complete in this genome
Lysine biosynthesis, DAP aminotransferase pathway, aspartate => lysine (M00527)
Valine/isoleucine biosynthesis, pyruvate => valine / 2-oxobutanoate => isoleucine (M00019)
Serine biosynthesis, glycerate-3P => serine (M00020)
Tryptophan biosynthesis, chorismate => tryptophan (M00023)
Histidine biosynthesis, PRPP => histidine (M00026)
Citrate cycle, first carbon oxidation, oxaloacetate => 2-oxoglutarate (M00010)
Glycolysis, core module involving three-carbon compounds (M00002)
PRPP biosynthesis, ribose-5P => PRPP (M00005)
Pentose phosphate pathway, non-oxidative phase, fructose-6P => ribose-5P (M00007)
Threonine biosynthesis, aspartate => homoserine => threonine (M00018)
Isoleucine biosynthesis, pyruvate => 2-oxobutanoate (M00535)
Isoleucine biosynthesis, threonine => 2-oxobutanoate => isoleucine (M00570)
Leucine biosynthesis, 2-oxoisovalerate => 2-oxoisocaproate (M00432)
